One subsystem of Path2Models BMID000000142751, a genome-scale metabolic model of Bacillus subtilis subsp. subtilis str. BSP1: 16 reactions and 19 genes.
The model assigns no subsystems; reactions are grouped by the KEGG pathway of their KEGG reaction, so a group may be only a fragment of its pathway. Arrows are two-way because the pipeline did not curate directions.

- H2O + heme b + Farnesyl diphosphate <-> diphosphate(3-) + ferroheme o in the intracellular. protoheme IX farnesyltransferase (EC 2.5.1.-), encoded by A7A1_0039 or A7A1_0538.
- ferroheme o <-> heme a in the intracellular. R07412, encoded by A7A1_0539.
- ATP + L-glutamate + tRNA(Glu) <-> diphosphate(3-) + AMP + L-glutamyl-tRNA(Glu) in the intracellular. L-glutamate:tRNA(Glu) ligase (AMP-forming) (EC 6.1.1.17, 6.1.1.24), encoded by A7A1_0114.
- H(+) + NADPH + L-glutamyl-tRNA(Glu) <-> (S)-4-amino-5-oxopentanoic acid zwitterion + NADP(+) + tRNA(Glu) in the intracellular. L-glutamate-semialdehyde: NADP+ oxidoreductase(L-glutamyl-tRNA(Glu)-forming) (EC 1.2.1.70), encoded by A7A1_0459.
- 5-aminolevulinate <-> (S)-4-amino-5-oxopentanoic acid zwitterion in the intracellular. (S)-4-Amino-5-oxopentanoate 4,5-aminomutase (EC 5.4.3.8), encoded by A7A1_0306 or A7A1_0454.
- 2 H(+) + heme b <-> Fe(2+) + Protoporphyrin in the intracellular. protoheme ferro-lyase (protoporphyrin-forming) (EC 4.99.1.1), encoded by A7A1_3721.
- H(+) + 2 H(+) + siroheme <-> Fe(2+) + sirohydrochlorin in the intracellular. S-Adenosyl-L-methionine:uroporphyrin-III C-methyltransferase (EC 4.99.1.4), encoded by A7A1_3522 or A7A1_3523.
- H(+) + NADH(2-) + sirohydrochlorin <-> NAD(+) + dihydrosirohydrochlorin in the intracellular. S-Adenosyl-L-methionine:uroporphyrin-III C-methyltransferase (EC 1.3.1.76, 2.1.1.107), encoded by A7A1_3522.
- H(+) + 2 S-adenosyl-L-homocysteine + dihydrosirohydrochlorin <-> 2 S-adenosyl-L-methionine + uroporphyrinogen III(8-) in the intracellular. S-adenosyl-L-methionine:uroporphyrin-III C-methyltransferase (EC 2.1.1.107), encoded by A7A1_1870 or A7A1_3524.
- 2 CO(2) + 2 5'-deoxyadenosine + protoporphyrinogen(2-) + 2 L-methionine zwitterion <-> 2 S-adenosyl-L-methionine + coproporphyrinogen III(4-) in the intracellular. coproporphyrinogen-III:S-adenosyl-L-methionine oxidoreductase(decarboxylating) (EC 1.3.99.22), encoded by A7A1_3200 or A7A1_3744.
- 2 H(+) + dioxygen + coproporphyrinogen III(4-) <-> 2 CO(2) + 2 H2O + protoporphyrinogen(2-) in the intracellular. Coproporphyrinogen:oxygen oxidoreductase(decarboxylating) (EC 1.3.3.3), encoded by A7A1_3200 or A7A1_3744.
- 3 hydrogen peroxide + Protoporphyrin <-> protoporphyrinogen(2-) + 3 dioxygen in the intracellular. protoporphyrinogen-IX:oxygen oxidoreductase (EC 1.3.3.4), encoded by A7A1_3720.
- Protoporphyrin + 3 Menaquinol <-> protoporphyrinogen(2-) + 3 Menaquinone in the intracellular. protoporphyrinogen IX:menaquinone oxidoreductase (EC 1.3.5.3), encoded by A7A1_3720.
- H2O + uroporphyrinogen III(8-) <-> preuroporphyrinogen(8-) in the intracellular. Hydroxymethylbilane hydro-lyase(cyclizing) (EC 4.2.1.75), encoded by A7A1_0232 or A7A1_0456 or A7A1_1870.
- H2O + 4 porphobilinogen(1-) <-> 4 NH4(+) + preuroporphyrinogen(8-) in the intracellular. porphobilinogen:(4-[2-carboxyethyl]-3-[carboxymethyl]pyrrol-2-yl)methyltransferase (hydrolysing) (EC 2.5.1.61, 4.2.1.24, 4.3.1.8), encoded by A7A1_0457.
- H(+) + 2 H2O + porphobilinogen(1-) <-> 2 5-aminolevulinate in the intracellular. 5-aminolevulinate hydro-lyase (adding 5-aminolevulinate and cyclizing; porphobilinogen-forming) (EC 4.2.1.24), encoded by A7A1_0455.

Subsystem: Porphyrin and chlorophyll metabolism